Vitamins and Cofactor Biosynthesis in an organism or community that the file does not name
Subsystem of SRR9222152.asm1 (Gibbons-Lab/2021_microbiome_course_data), a genome-scale metabolic model of an organism or community that the file does not name. It holds 6 reactions and 4 genes.
The model file names no subsystems; reactions are grouped by the subsystem or pathway that their identifiers have in BiGG, VMH, KEGG or MetaCyc, so a group may be only a fragment of its pathway.

1. Adenosylcobinamide-phosphate synthase, EC 6.3.1.10
   Adenosyl-cobyric acid + 1-Aminopropan-2-ol + ATP → Adenosyl cobinamide + ADP + H+ + Phosphate  (cytosol)
   Genes: k141_584_132 or (k141_1327_6 and k141_584_132)

2. Adenosylcobinamide-phosphate synthase, EC 6.3.1.10
   Adenosyl-cobyric acid + D-1-Aminopropan-2-ol O-phosphate + ATP → Adenosyl cobinamide phosphate + ADP + H+ + Phosphate  (cytosol)
   Genes: k141_584_132 or (k141_1327_6 and k141_584_132)

3. Hydroxymethylpyrimidine kinase (CTP)
   4-Amino-5-hydroxymethyl-2-methylpyrimidine + CTP → 4-Amino-2-methyl-5-phosphomethylpyrimidine + CDP + H+  (cytosol)
   Genes: k141_917_101

4. Hydroxymethylpyrimidine kinase (UTP)
   4-Amino-5-hydroxymethyl-2-methylpyrimidine + UTP → 4-Amino-2-methyl-5-phosphomethylpyrimidine + H+ + UDP  (cytosol)
   Genes: k141_917_101

5. Hydroxymethylpyrimidine kinase (GTP)
   4-Amino-5-hydroxymethyl-2-methylpyrimidine + GTP → 4-Amino-2-methyl-5-phosphomethylpyrimidine + GDP + H+  (cytosol)
   Genes: k141_917_101

6. Phosphopantothenate-cysteine ligase, EC 6.3.2.5
   D-4'-Phosphopantothenate + CTP + L-Cysteine → N-((R)-4-Phosphopantothenoyl)-L-cysteine + CDP + H+ + Phosphate  (cytosol)
   Genes: k141_1866_9